Folate biosynthesis in Porphyromonas gingivalis A7A1-28
Subsystem of 1403338.3 (emmamglass/PATHGENN), a genome-scale metabolic model of Porphyromonas gingivalis A7A1-28. It holds 16 reactions and 15 genes.
The model file names no subsystems; reactions are grouped by the subsystem or pathway that their identifiers have in BiGG, VMH, KEGG or MetaCyc, so a group may be only a fragment of its pathway.
Identifiers like pgi:PG_1310 are KEGG genes, often of other species, which seem to stand in for this genome's matching genes.

- 2-amino-4-oxo-4,7-dihydro-3H-pyrrolo[2,3-d]pyrimidine-5-carboxylate + ATP + NH3 -> 7-Cyano-7-deazaguanine + H2O + ADP + Phosphate + H+ in the cytosol. 7-carboxy-7-carbaguanine:ammonia ligase (ADP-forming) (EC 6.3.4.20), encoded by pgi:PG_1310.
- H2O + GTP -> Formamidopyrimidine nucleoside triphosphate + H+ in the cytosol. Gtp 8,9-Hydrolase (EC 3.5.4.16), encoded by wsu:WS2117 or ful:C4N20_06915 or pgi:PG_0625.
- H2O + Formamidopyrimidine nucleoside triphosphate <-> 2,5-Diaminopyrimidine nucleoside triphosphate + Formate + H+ in the cytosol. Formamidopyrimidine Nucleoside Triphosphate Amidohydrolase (EC 3.5.4.16), encoded by wsu:WS2117 or ful:C4N20_06915 or pgi:PG_0625.
- 2,5-Diaminopyrimidine nucleoside triphosphate <-> 2,5-Diamino-6-(5'-triphosphoryl-3',4'-trihydroxy-2'-oxopentyl)- amino-4-oxopyrimidine in the cytosol. 2,5-Diaminopyrimidine Nucleoside Triphosphate Mutase (EC 3.5.4.16), encoded by wsu:WS2117 or ful:C4N20_06915 or pgi:PG_0625.
- 2,5-Diamino-6-(5'-triphosphoryl-3',4'-trihydroxy-2'-oxopentyl)- amino-4-oxopyrimidine -> 7,8-Dihydroneopterin 3'-triphosphate + H2O in the cytosol. 2-Amino-4-Hydroxy-6-(Erythro-1,2,3-Trihydroxypropyl) Dihydropteridine Triphosphate Hydrolase (EC 3.5.4.16), encoded by wsu:WS2117 or ful:C4N20_06915 or pgi:PG_0625.
- 3 H2O + 7,8-Dihydroneopterin 3'-triphosphate -> 3 Phosphate + 2 H+ + Dihydroneopterin in the cytosol. 2-Amino-4-Hydroxy-6-(Erythro-1,2,3-Trihydroxypropyl) Dihydropteridine Triphosphate Phosphohydrolase (Alkaline Optimum) (EC 3.1.3.1), encoded by llm:llmg_1854 or pgi:PG_0890.
- Dihydroneopterin <-> Glycolaldehyde + 6-hydroxymethyl dihydropterin in the cytosol. Dihydroneopterin Aldolase (EC 4.1.2.25), encoded by pgi:PG_2091.
- 6-hydroxymethyl dihydropterin + ATP <-> 2-Amino-4-hydroxy-6-hydroxymethyl-7-8-dihydropteridinediphosphate + AMP + 2 H+ in the cytosol. 2-amino-4-hydroxy-6-hydroxymethyldihydropteridine diphosphokinase (EC 2.7.6.3), encoded by pgt:PGTDC60_0757 or pah:Poras_0931.
- ABEE + 2-Amino-4-hydroxy-6-hydroxymethyl-7-8-dihydropteridinediphosphate -> Dihydropteroate + PPi in the cytosol. (2-amino-4-hydroxy-7,8-dihydropteridin-6-yl)methyl-diphosphate:4-aminobenzoate 2-amino-4-hydroxydihydropteridine-6-methenyltransferase (EC 2.5.1.15), encoded by pgi:PG_1589.
- ABEE + 6-hydroxymethyl dihydropterin <-> H2O + Dihydropteroate in the cytosol. 2-Amino-4-hydroxy-6-hydroxymethyl-7,8-dihydropteridine:4- (EC 2.5.1.15), encoded by pgi:PG_1589.
- ATP + L-Glutamate + Dihydropteroate -> ADP + Phosphate + H+ + Dihydrofolate in the cytosol. 7,8-dihydrofolate synthetase (EC 6.3.2.12, 6.3.2.17), encoded by pgi:PG_0463.
- 7,8-Dihydroneopterin 3'-triphosphate <-> 6-Pyruvoyltetrahydropterin + Triphosphate in the cytosol. 2-Amino-4-Hydroxy-6-(Erythro-1,2,3-Trihydroxypropyl) Dihydropteridine Triphosphate Lyase (EC 4.2.3.12), encoded by pgi:PG_1056.
- H2O + 7,8-Dihydroneopterin 3'-triphosphate <-> 2-amino-4-oxo-3,4,5,6,7,8-hexahydropteridine-6-carboxylate + Acetaldehyde + H+ + Triphosphate in the cytosol. 7,8-Dihydroneopterin 3'-Triphosphate Acetaldehyde-Lyase (6-Carboxy-5,6,7,8-Tetrahydropterin And Triphosphate-Forming) (EC 4.1.2.50), encoded by pgi:PG_1056.
- H2O + GTP -> 8-amino-2,12,12-trihydroxy-4,4a,5a,6,9,10,11,11a,12,12a-decahydro-[1,3,2]dioxaphosphinino[4',5':5,6]pyrano[3,2-g]pteridine 2-oxide + PPi + H+ in the cytosol. Molybdenum Cofactor Biosynthesis Protein 1 (EC 4.1.99.18), encoded by het:BBW65_04640.
- L-Glutamine + Chorismate <-> ADC + L-Glutamate in the cytosol. Aminodeoxychorismate Synthase (EC 2.6.1.85), encoded by pgn:PGN_1332.
- ADC -> Pyruvate + H+ + ABEE in the cytosol. Aminodeoxychorismate Lyase (EC 4.1.3.38), encoded by pgn:PGN_1333.